Beta oxidation of even-chain fatty acids (peroxisomal) in Homo sapiens
Subsystem of ecModel_batch (SysBioChalmers/EnzymeConstrained_humanModels), a genome-scale metabolic model of Homo sapiens. It holds 61 reactions and 8 genes.

1. HMR 3053 (HMR_3053)
   12,15,18,21-tetracosatetraenoyl-CoA + 11 CoA + 11 H2O + 11 NAD+ + 7 O2 => 12 acetyl-CoA + 11 H+ + 7 H2O2 + 11 NADH  (peroxisome)

2. (arm) (arm_HMR_3057)
   hexacosanoyl-CoA + O2 => pmet_HMR_3057  (peroxisome)
   Genes: ACOX3 or ACOX1

3. (No1) (HMR_3057No1)
   12.8601 prot_O15254 [extracellular] + pmet_HMR_3057 [peroxisome] => (2E)-hexacosenoyl-CoA [peroxisome] + H2O2 [peroxisome]
   Genes: ACOX3

4. (No1) (HMR_3058No1)
   (2E)-hexacosenoyl-CoA [peroxisome] + H2O [peroxisome] + 1.5288e-07 prot_P40939 [extracellular] + 1.5288e-07 prot_Q08426 [extracellular] + 1.5288e-07 prot_O75521 [extracellular] + 1.5288e-07 prot_P42126 [extracellular] => 3-hydroxyhexacosanoyl-CoA [peroxisome]
   Genes: HADHA and EHHADH and ECI1 and ECI2

5. (No1) (HMR_3059No1)
   3-hydroxyhexacosanoyl-CoA [peroxisome] + NAD+ [peroxisome] + 1.5288e-07 prot_Q08426 [extracellular] + 1.5288e-07 prot_P09110 [extracellular] + 1.5288e-07 prot_P51659 [extracellular] => 3-oxohexacosanoyl-CoA [peroxisome] + H+ [peroxisome] + NADH [peroxisome]
   Genes: ACAA1 and EHHADH and HSD17B4

6. (No2) (HMR_3057No2)
   12.8601 prot_Q15067 [extracellular] + pmet_HMR_3057 [peroxisome] => (2E)-hexacosenoyl-CoA [peroxisome] + H2O2 [peroxisome]
   Genes: ACOX1

7. (arm) (arm_HMR_3062)
   O2 + tetracosanoyl-CoA => pmet_HMR_3062  (peroxisome)
   Genes: ACOX3 or ACOX1

8. (No1) (HMR_3062No1)
   12.8601 prot_O15254 [extracellular] + pmet_HMR_3062 [peroxisome] => (2E)-tetracosenoyl-CoA [peroxisome] + H2O2 [peroxisome]
   Genes: ACOX3

9. (No1) (HMR_3063No1)
   (2E)-tetracosenoyl-CoA [peroxisome] + H2O [peroxisome] + 1.5288e-07 prot_P40939 [extracellular] + 1.5288e-07 prot_Q08426 [extracellular] + 1.5288e-07 prot_O75521 [extracellular] + 1.5288e-07 prot_P42126 [extracellular] => 3-hydroxytetracosanoyl-CoA [peroxisome]
   Genes: HADHA and EHHADH and ECI1 and ECI2

10. (No1) (HMR_3064No1)
   3-hydroxytetracosanoyl-CoA [peroxisome] + NAD+ [peroxisome] + 1.5288e-07 prot_Q08426 [extracellular] + 1.5288e-07 prot_P09110 [extracellular] + 1.5288e-07 prot_P51659 [extracellular] => 3-oxotetracosanoyl-CoA [peroxisome] + H+ [peroxisome] + NADH [peroxisome]
   Genes: ACAA1 and EHHADH and HSD17B4

11. (No2) (HMR_3062No2)
   12.8601 prot_Q15067 [extracellular] + pmet_HMR_3062 [peroxisome] => (2E)-tetracosenoyl-CoA [peroxisome] + H2O2 [peroxisome]
   Genes: ACOX1

12. (arm) (arm_HMR_3066)
   docosanoyl-CoA + O2 => pmet_HMR_3066  (peroxisome)
   Genes: ACOX3 or ACOX1

13. (No1) (HMR_3066No1)
   12.8601 prot_O15254 [extracellular] + pmet_HMR_3066 [peroxisome] => (2E)-docosenoyl-CoA [peroxisome] + H2O2 [peroxisome]
   Genes: ACOX3

14. (No1) (HMR_3067No1)
   (2E)-docosenoyl-CoA [peroxisome] + H2O [peroxisome] + 1.5288e-07 prot_P40939 [extracellular] + 1.5288e-07 prot_Q08426 [extracellular] + 1.5288e-07 prot_O75521 [extracellular] + 1.5288e-07 prot_P42126 [extracellular] => 3-hydroxydocosanoyl-CoA [peroxisome]
   Genes: HADHA and EHHADH and ECI1 and ECI2

15. (No1) (HMR_3068No1)
   3-hydroxydocosanoyl-CoA [peroxisome] + NAD+ [peroxisome] + 1.5288e-07 prot_Q08426 [extracellular] + 1.5288e-07 prot_P09110 [extracellular] + 1.5288e-07 prot_P51659 [extracellular] => 3-oxodocosanoyl-CoA [peroxisome] + H+ [peroxisome] + NADH [peroxisome]
   Genes: ACAA1 and EHHADH and HSD17B4

16. (No2) (HMR_3066No2)
   12.8601 prot_Q15067 [extracellular] + pmet_HMR_3066 [peroxisome] => (2E)-docosenoyl-CoA [peroxisome] + H2O2 [peroxisome]
   Genes: ACOX1

17. (arm) (arm_HMR_3070)
   eicosanoyl-CoA + O2 => pmet_HMR_3070  (peroxisome)
   Genes: ACOX3 or ACOX1

18. (No1) (HMR_3070No1)
   12.8601 prot_O15254 [extracellular] + pmet_HMR_3070 [peroxisome] => (2E)-eicosenoyl-CoA [peroxisome] + H2O2 [peroxisome]
   Genes: ACOX3

19. (No1) (HMR_3071No1)
   (2E)-eicosenoyl-CoA [peroxisome] + H2O [peroxisome] + 1.5288e-07 prot_P40939 [extracellular] + 1.5288e-07 prot_Q08426 [extracellular] + 1.5288e-07 prot_O75521 [extracellular] + 1.5288e-07 prot_P42126 [extracellular] => 3-hydroxyeicosanoyl-CoA [peroxisome]
   Genes: HADHA and EHHADH and ECI1 and ECI2

20. (No1) (HMR_3072No1)
   3-hydroxyeicosanoyl-CoA [peroxisome] + NAD+ [peroxisome] + 1.5288e-07 prot_Q08426 [extracellular] + 1.5288e-07 prot_P09110 [extracellular] + 1.5288e-07 prot_P51659 [extracellular] => 3-oxoeicosanoyl-CoA [peroxisome] + H+ [peroxisome] + NADH [peroxisome]
   Genes: ACAA1 and EHHADH and HSD17B4

21. (No2) (HMR_3070No2)
   12.8601 prot_Q15067 [extracellular] + pmet_HMR_3070 [peroxisome] => (2E)-eicosenoyl-CoA [peroxisome] + H2O2 [peroxisome]
   Genes: ACOX1

22. (arm) (arm_HMR_3074)
   O2 + stearoyl-CoA => pmet_HMR_3074  (peroxisome)
   Genes: ACOX3 or ACOX1

23. (No1) (HMR_3074No1)
   12.8601 prot_O15254 [extracellular] + pmet_HMR_3074 [peroxisome] => (2E)-octadecenoyl-CoA [peroxisome] + H2O2 [peroxisome]
   Genes: ACOX3

24. (No1) (HMR_3075No1)
   (2E)-octadecenoyl-CoA [peroxisome] + H2O [peroxisome] + 1.5288e-07 prot_P40939 [extracellular] + 1.5288e-07 prot_Q08426 [extracellular] + 1.5288e-07 prot_O75521 [extracellular] + 1.5288e-07 prot_P42126 [extracellular] => 3-hydroxyoctadecanoyl-CoA [peroxisome]
   Genes: HADHA and EHHADH and ECI1 and ECI2

25. (No1) (HMR_3076No1)
   3-hydroxyoctadecanoyl-CoA [peroxisome] + NAD+ [peroxisome] + 1.5288e-07 prot_Q08426 [extracellular] + 1.5288e-07 prot_P09110 [extracellular] + 1.5288e-07 prot_P51659 [extracellular] => 3-oxooctadecanoyl-CoA [peroxisome] + H+ [peroxisome] + NADH [peroxisome]
   Genes: ACAA1 and EHHADH and HSD17B4

26. (No2) (HMR_3074No2)
   12.8601 prot_Q15067 [extracellular] + pmet_HMR_3074 [peroxisome] => (2E)-octadecenoyl-CoA [peroxisome] + H2O2 [peroxisome]
   Genes: ACOX1

27. (arm) (arm_HMR_3078)
   O2 + palmitoyl-CoA => pmet_HMR_3078  (peroxisome)
   Genes: ACOX3 or ACOX1

28. (No1) (HMR_3078No1)
   3.5613e-06 prot_O15254 [extracellular] + pmet_HMR_3078 [peroxisome] => (2E)-hexadecenoyl-CoA [peroxisome] + H2O2 [peroxisome]
   Genes: ACOX3

29. (No1) (HMR_3079No1)
   (2E)-hexadecenoyl-CoA [peroxisome] + H2O [peroxisome] + 1.5288e-07 prot_P40939 [extracellular] + 1.5288e-07 prot_Q08426 [extracellular] + 1.5288e-07 prot_O75521 [extracellular] + 1.5288e-07 prot_P42126 [extracellular] => (S)-3-hydroxyhexadecanoyl-CoA [peroxisome]
   Genes: HADHA and EHHADH and ECI1 and ECI2

30. (No1) (HMR_3080No1)
   (S)-3-hydroxyhexadecanoyl-CoA [peroxisome] + NAD+ [peroxisome] + 1.5288e-07 prot_Q08426 [extracellular] + 1.5288e-07 prot_P09110 [extracellular] + 1.5288e-07 prot_P51659 [extracellular] => 3-oxopalmitoyl-CoA [peroxisome] + H+ [peroxisome] + NADH [peroxisome]
   Genes: ACAA1 and EHHADH and HSD17B4

31. (No2) (HMR_3078No2)
   3.5613e-06 prot_Q15067 [extracellular] + pmet_HMR_3078 [peroxisome] => (2E)-hexadecenoyl-CoA [peroxisome] + H2O2 [peroxisome]
   Genes: ACOX1

32. (arm) (arm_HMR_3082)
   myristoyl-CoA + O2 => pmet_HMR_3082  (peroxisome)
   Genes: ACOX3 or ACOX1

33. (No1) (HMR_3082No1)
   12.8601 prot_O15254 [extracellular] + pmet_HMR_3082 [peroxisome] => (2E)-tetradecenoyl-CoA [peroxisome] + H2O2 [peroxisome]
   Genes: ACOX3

34. (No1) (HMR_3083No1)
   (2E)-tetradecenoyl-CoA [peroxisome] + H2O [peroxisome] + 1.5288e-07 prot_P40939 [extracellular] + 1.5288e-07 prot_Q08426 [extracellular] + 1.5288e-07 prot_O75521 [extracellular] + 1.5288e-07 prot_P42126 [extracellular] => (S)-3-hydroxytetradecanoyl-CoA [peroxisome]
   Genes: HADHA and EHHADH and ECI1 and ECI2

35. (No1) (HMR_3084No1)
   (S)-3-hydroxytetradecanoyl-CoA [peroxisome] + NAD+ [peroxisome] + 1.5288e-07 prot_Q08426 [extracellular] + 1.5288e-07 prot_P09110 [extracellular] + 1.5288e-07 prot_P51659 [extracellular] => 3-oxotetradecanoyl-CoA [peroxisome] + H+ [peroxisome] + NADH [peroxisome]
   Genes: ACAA1 and EHHADH and HSD17B4

36. (No2) (HMR_3082No2)
   12.8601 prot_Q15067 [extracellular] + pmet_HMR_3082 [peroxisome] => (2E)-tetradecenoyl-CoA [peroxisome] + H2O2 [peroxisome]
   Genes: ACOX1

37. (arm) (arm_HMR_3086)
   lauroyl-CoA + O2 => pmet_HMR_3086  (peroxisome)
   Genes: ACOX3 or ACOX1

38. (No1) (HMR_3086No1)
   12.8601 prot_O15254 [extracellular] + pmet_HMR_3086 [peroxisome] => (2E)-dodecenoyl-CoA [peroxisome] + H2O2 [peroxisome]
   Genes: ACOX3

39. (No1) (HMR_3087No1)
   (2E)-dodecenoyl-CoA [peroxisome] + H2O [peroxisome] + 1.5288e-07 prot_P40939 [extracellular] + 1.5288e-07 prot_Q08426 [extracellular] + 1.5288e-07 prot_O75521 [extracellular] + 1.5288e-07 prot_P42126 [extracellular] => (S)-3-hydroxydodecanoyl-CoA [peroxisome]
   Genes: HADHA and EHHADH and ECI1 and ECI2

40. (No1) (HMR_3088No1)
   (S)-3-hydroxydodecanoyl-CoA [peroxisome] + NAD+ [peroxisome] + 1.5288e-07 prot_Q08426 [extracellular] + 1.5288e-07 prot_P09110 [extracellular] + 1.5288e-07 prot_P51659 [extracellular] => 3-oxododecanoyl-CoA [peroxisome] + H+ [peroxisome] + NADH [peroxisome]
   Genes: ACAA1 and EHHADH and HSD17B4

41. (No2) (HMR_3086No2)
   12.8601 prot_Q15067 [extracellular] + pmet_HMR_3086 [peroxisome] => (2E)-dodecenoyl-CoA [peroxisome] + H2O2 [peroxisome]
   Genes: ACOX1

42. (arm) (arm_HMR_3090)
   decanoyl-CoA + O2 => pmet_HMR_3090  (peroxisome)
   Genes: ACOX3 or ACOX1

43. (No1) (HMR_3090No1)
   0.00018155 prot_O15254 [extracellular] + pmet_HMR_3090 [peroxisome] => (2E)-decenoyl-CoA [peroxisome] + H2O2 [peroxisome]
   Genes: ACOX3

44. (No1) (HMR_3091No1)
   (2E)-decenoyl-CoA [peroxisome] + H2O [peroxisome] + 1.5288e-07 prot_P40939 [extracellular] + 1.5288e-07 prot_Q08426 [extracellular] + 1.5288e-07 prot_O75521 [extracellular] + 1.5288e-07 prot_P42126 [extracellular] => (S)-hydroxydecanoyl-CoA [peroxisome]
   Genes: HADHA and EHHADH and ECI1 and ECI2

45. (No1) (HMR_3092No1)
   (S)-hydroxydecanoyl-CoA [peroxisome] + NAD+ [peroxisome] + 1.5288e-07 prot_Q08426 [extracellular] + 1.5288e-07 prot_P09110 [extracellular] + 1.5288e-07 prot_P51659 [extracellular] => 3-oxodecanoyl-CoA [peroxisome] + H+ [peroxisome] + NADH [peroxisome]
   Genes: ACAA1 and EHHADH and HSD17B4

46. (No2) (HMR_3090No2)
   0.00018155 prot_Q15067 [extracellular] + pmet_HMR_3090 [peroxisome] => (2E)-decenoyl-CoA [peroxisome] + H2O2 [peroxisome]
   Genes: ACOX1

47. (arm) (arm_HMR_3094)
   O2 + octanoyl-CoA => pmet_HMR_3094  (peroxisome)
   Genes: ACOX3 or ACOX1

48. (No1) (HMR_3094No1)
   8.0051e-05 prot_O15254 [extracellular] + pmet_HMR_3094 [peroxisome] => (2E)-octenoyl-CoA [peroxisome] + H2O2 [peroxisome]
   Genes: ACOX3

49. (No1) (HMR_3095No1)
   (2E)-octenoyl-CoA [peroxisome] + H2O [peroxisome] + 1.5288e-07 prot_P40939 [extracellular] + 1.5288e-07 prot_Q08426 [extracellular] + 1.5288e-07 prot_O75521 [extracellular] + 1.5288e-07 prot_P42126 [extracellular] => (S)-hydroxyoctanoyl-CoA [peroxisome]
   Genes: HADHA and EHHADH and ECI1 and ECI2

50. (No1) (HMR_3096No1)
   (S)-hydroxyoctanoyl-CoA [peroxisome] + NAD+ [peroxisome] + 1.5288e-07 prot_Q08426 [extracellular] + 1.5288e-07 prot_P09110 [extracellular] + 1.5288e-07 prot_P51659 [extracellular] => 3-oxooctanoyl-CoA [peroxisome] + H+ [peroxisome] + NADH [peroxisome]
   Genes: ACAA1 and EHHADH and HSD17B4

51. (No2) (HMR_3094No2)
   8.0051e-05 prot_Q15067 [extracellular] + pmet_HMR_3094 [peroxisome] => (2E)-octenoyl-CoA [peroxisome] + H2O2 [peroxisome]
   Genes: ACOX1

52. (arm) (arm_HMR_3098)
   hexanoyl-CoA + O2 => pmet_HMR_3098  (peroxisome)
   Genes: ACOX3 or ACOX1

53. (No1) (HMR_3098No1)
   0.0031211 prot_O15254 [extracellular] + pmet_HMR_3098 [peroxisome] => (2E)-hexenoyl-CoA [peroxisome] + H2O2 [peroxisome]
   Genes: ACOX3

54. (No1) (HMR_3099No1)
   (2E)-hexenoyl-CoA [peroxisome] + H2O [peroxisome] + 1.5288e-07 prot_P40939 [extracellular] + 1.5288e-07 prot_Q08426 [extracellular] + 1.5288e-07 prot_O75521 [extracellular] + 1.5288e-07 prot_P42126 [extracellular] => (S)-hydroxyhexanoyl-CoA [peroxisome]
   Genes: HADHA and EHHADH and ECI1 and ECI2

55. (No1) (HMR_3100No1)
   (S)-hydroxyhexanoyl-CoA [peroxisome] + NAD+ [peroxisome] + 1.5288e-07 prot_Q08426 [extracellular] + 1.5288e-07 prot_P09110 [extracellular] + 1.5288e-07 prot_P51659 [extracellular] => 3-oxohexanoyl-CoA [peroxisome] + H+ [peroxisome] + NADH [peroxisome]
   Genes: ACAA1 and EHHADH and HSD17B4

56. (No2) (HMR_3098No2)
   0.0031211 prot_Q15067 [extracellular] + pmet_HMR_3098 [peroxisome] => (2E)-hexenoyl-CoA [peroxisome] + H2O2 [peroxisome]
   Genes: ACOX1

57. (arm) (arm_HMR_3102)
   butyryl-CoA + O2 => pmet_HMR_3102  (peroxisome)
   Genes: ACOX3 or ACOX1

58. (No1) (HMR_3102No1)
   0.0012346 prot_O15254 [extracellular] + pmet_HMR_3102 [peroxisome] => crotonyl-CoA [peroxisome] + H2O2 [peroxisome]
   Genes: ACOX3

59. (No1) (HMR_3103No1)
   crotonyl-CoA [peroxisome] + H2O [peroxisome] + 4.9017e-08 prot_P40939 [extracellular] + 4.9017e-08 prot_Q08426 [extracellular] + 4.9017e-08 prot_O75521 [extracellular] + 4.9017e-08 prot_P42126 [extracellular] => (S)-3-hydroxybutyryl-CoA [peroxisome]
   Genes: HADHA and EHHADH and ECI1 and ECI2

60. (No1) (HMR_3104No1)
   (S)-3-hydroxybutyryl-CoA [peroxisome] + NAD+ [peroxisome] + 1.5288e-07 prot_Q08426 [extracellular] + 1.5288e-07 prot_P09110 [extracellular] + 1.5288e-07 prot_P51659 [extracellular] => acetoacetyl-CoA [peroxisome] + H+ [peroxisome] + NADH [peroxisome]
   Genes: ACAA1 and EHHADH and HSD17B4

61. (No2) (HMR_3102No2)
   0.0012346 prot_Q15067 [extracellular] + pmet_HMR_3102 [peroxisome] => crotonyl-CoA [peroxisome] + H2O2 [peroxisome]
   Genes: ACOX1